Cardiolipin Biosynthesis CL(18:2(9Z,12Z)/20:5(5Z,8Z,11Z,14Z,17Z)/20:5(5Z,8Z,11Z,14Z,17Z)/16:0) (SMP0658513)

Organism: Rattus norvegicus
Category: Metabolite Pathway / Metabolic

Summary
Cardiolipin (CL) is an important component of the inner mitochondrial membrane where it constitutes about 20% of the total lipid composition. It is essential for the optimal function of numerous enzymes that are involved in mitochondrial energy metabolism (Wikipedia). Cardiolipin biosynthesis occurs mainly in the mitochondria, but there also exists an alternative synthesis route for CDP-diacylglycerol that takes place in the endoplasmic reticulum. This second route may supplement this pathway. All membrane-localized enzymes are coloured dark green in the image. First, dihydroxyacetone phosphate (or glycerone phosphate) from glycolysis is used by the cytosolic enzyme glycerol-3-phosphate dehydrogenase [NAD(+)] to synthesize sn-glycerol 3-phosphate. Second, the mitochondrial outer membrane enzyme glycerol-3-phosphate acyltransferase esterifies an acyl-group to the sn-1 position of sn-glycerol 3-phosphate to form 1-acyl-sn-glycerol 3-phosphate (lysophosphatidic acid or LPA). Third, the enzyme 1-acyl-sn-glycerol-3-phosphate acyltransferase converts LPA into phosphatidic acid (PA or 1,2-diacyl-sn-glycerol 3-phosphate) by esterifying an acyl-group to the sn-2 position of the glycerol backbone. PA is then transferred to the inner mitochondrial membrane to continue cardiolipin synthesis. Fourth, magnesium-dependent phosphatidate cytidylyltransferase catalyzes the conversion of PA into CDP-diacylglycerol. Fifth, CDP-diacylglycerol--glycerol-3-phosphate 3-phosphatidyltransferase synthesizes phosphatidylglycerophosphate (PGP). Sixth, phosphatidylglycerophosphatase and protein-tyrosine phosphatase dephosphorylates PGP to form phosphatidylglycerol (PG). Last, cardiolipin synthase catalyzes the synthesis of cardiolipin by transferring a phosphatidyl group from a second CDP-diacylglycerol to PG. It requires a divalent metal cation cofactor.

References
PMID 15057822, PMID 22673903, PMID 15489334, PMID 15632090